ascorbate glutathione cycle in an organism or community that the file does not name
Subsystem of SoFBA (taritkonuntakiet/dphil-fba-models), a genome-scale metabolic model of an organism or community that the file does not name. It holds 12 reactions and 31 genes.

reaction | equation | compartment | EC | gene rule | PMID
RXN-3522:NIL | H+ + 2 CPD-318 + NADPH -> NADP + 2 ASCORBATE | compartment p | 1.6.5.4 | (SOLYC10G083890.1) or (SOLYC09G008420.2) or (SOLYC06G075050.1) or (SOLYC09G009390.2) or (SOLYC06G075060.1) or (SOLYC10G079270.1) or (SOLYC08G081530.2) or (SOLYC11G069640.1) or (SOLYC02G086710.2) or (SOLYC09G009830.2) or (SOLYC06G075070.2) | -
RXN-3521:NIL | HYDROGEN-PEROXIDE + 2 ASCORBATE -> 2 H2O + 2 CPD-318 | compartment p | 1.11.1.11 | (SOLYC08G059760.2) or (SOLYC06G005160.2) or (SOLYC06G005150.2) or (SOLYC09G007270.2) or (SOLYC01G111510.2) or (SOLYC04G074640.2) or (SOLYC02G083620.2) or (SOLYC06G060260.2) or (SOLYC02G083630.2) or (SOLYC11G018550.2) | -
1.8.5.1-RXN:Glutathione dehydrogenase (ascorbate) | 2 GLUTATHIONE + L-DEHYDRO-ASCORBATE -> 0.91 OXIDIZED-GLUTATHIONE + 0.09 OXIDIZED-GLUTATHIONE + ASCORBATE + 0.09 H+ | compartment p | 1.8.5.1 | (SOLYC09G056180.2) or (SOLYC04G064470.1) or (SOLYC11G039930.1) or (SOLYC06G075520.2) or (SOLYC11G011250.1) or (SOLYC09G007150.2) or (SOLYC05G013950.1) or (SOLYC05G054760.2) | -
GLUTATHIONE-REDUCT-NADPH-RXN:Glutathione reductase (NADPH) | NADPH + 0.91 OXIDIZED-GLUTATHIONE + 0.09 OXIDIZED-GLUTATHIONE + 1.09 H+ -> NADP + 2 GLUTATHIONE | compartment p | 1.8.1.7 | (SOLYC09G065900.2) or (SOLYC09G091840.2) | -
1.8.5.1-RXN:Glutathione dehydrogenase (ascorbate) | 2 GLUTATHIONE + L-DEHYDRO-ASCORBATE -> 0.09 H+ + ASCORBATE + 0.09 OXIDIZED-GLUTATHIONE + 0.91 OXIDIZED-GLUTATHIONE | mitochondrion | 1.8.5.1 | (SOLYC09G056180.2) or (SOLYC04G064470.1) or (SOLYC11G039930.1) or (SOLYC06G075520.2) or (SOLYC11G011250.1) or (SOLYC09G007150.2) or (SOLYC05G013950.1) or (SOLYC05G054760.2) | -
GLUTATHIONE-REDUCT-NADPH-RXN:Glutathione reductase (NADPH) | 1.09 H+ + 0.09 OXIDIZED-GLUTATHIONE + 0.91 OXIDIZED-GLUTATHIONE + NADPH -> 2 GLUTATHIONE + NADP | mitochondrion | 1.8.1.7 | (SOLYC09G065900.2) or (SOLYC09G091840.2) | -
RXN-3522:NIL | 2 CPD-318 + H+ + NADPH -> NADP + 2 ASCORBATE | compartment p | 1.6.5.4 | (SOLYC10G083890.1) or (SOLYC09G008420.2) or (SOLYC06G075050.1) or (SOLYC09G009390.2) or (SOLYC06G075060.1) or (SOLYC10G079270.1) or (SOLYC08G081530.2) or (SOLYC11G069640.1) or (SOLYC02G086710.2) or (SOLYC09G009830.2) or (SOLYC06G075070.2) | -
RXN-3521:NIL | 2 ASCORBATE + HYDROGEN-PEROXIDE -> 2 H2O + 2 CPD-318 | compartment p | 1.11.1.11 | (SOLYC08G059760.2) or (SOLYC06G005160.2) or (SOLYC06G005150.2) or (SOLYC09G007270.2) or (SOLYC01G111510.2) or (SOLYC04G074640.2) or (SOLYC02G083620.2) or (SOLYC06G060260.2) or (SOLYC02G083630.2) or (SOLYC11G018550.2) | -
1.8.5.1-RXN:Glutathione dehydrogenase (ascorbate) | L-DEHYDRO-ASCORBATE + 2 GLUTATHIONE -> 0.91 OXIDIZED-GLUTATHIONE + ASCORBATE + 0.09 OXIDIZED-GLUTATHIONE + 0.09 H+ | compartment p | 1.8.5.1 | (SOLYC09G056180.2) or (SOLYC04G064470.1) or (SOLYC11G039930.1) or (SOLYC06G075520.2) or (SOLYC11G011250.1) or (SOLYC09G007150.2) or (SOLYC05G013950.1) or (SOLYC05G054760.2) | -
GLUTATHIONE-REDUCT-NADPH-RXN:Glutathione reductase (NADPH) | 1.09 H+ + 0.09 OXIDIZED-GLUTATHIONE + NADPH + 0.91 OXIDIZED-GLUTATHIONE -> 2 GLUTATHIONE + NADP | compartment p | 1.8.1.7 | (SOLYC09G065900.2) or (SOLYC09G091840.2) | -
1.8.5.1-RXN:Glutathione dehydrogenase (ascorbate) | L-DEHYDRO-ASCORBATE + 2 GLUTATHIONE -> 0.91 OXIDIZED-GLUTATHIONE + ASCORBATE + 0.09 OXIDIZED-GLUTATHIONE + 0.09 H+ | mitochondrion | 1.8.5.1 | (SOLYC09G056180.2) or (SOLYC04G064470.1) or (SOLYC11G039930.1) or (SOLYC06G075520.2) or (SOLYC11G011250.1) or (SOLYC09G007150.2) or (SOLYC05G013950.1) or (SOLYC05G054760.2) | -
GLUTATHIONE-REDUCT-NADPH-RXN:Glutathione reductase (NADPH) | 0.91 OXIDIZED-GLUTATHIONE + 0.09 OXIDIZED-GLUTATHIONE + 1.09 H+ + NADPH -> NADP + 2 GLUTATHIONE | mitochondrion | 1.8.1.7 | (SOLYC09G065900.2) or (SOLYC09G091840.2) | -